140407_iJO1366_reduced_DM (dmccloskey/SBaaS): Murein Recycling
Organism: Escherichia coli str. K-12 substr. MG1655
8 reactions and 5 genes.

- D-Alanyl-D-alanine + H2O => 2 D-Alanine in the cytoplasm. D-alanine-D-alanine dipeptidase (EC 3.4.13.22), encoded by ddpX [b1488].
- H2O + two disacharide linked murein units, tetrapeptide corsslinked tetrapeptide (A2pm->D-ala) (middle of chain) => two linked disacharide tetrapeptide murein units (uncrosslinked, middle of chain) in the periplasm. murein D,D-endopeptidase (murein4px4p) (periplasm), encoded by dacB [b3182] or mepA [b2328] or pbpG [b2134].
- H2O + two disacharide linked murein units, tripeptide crosslinked tetrapeptide (A2pm->D-ala) (middle of chain) => two linked disacharide tetrapeptide and tripeptide murein units (uncrosslinked, middle of chain) in the periplasm. murein D,D-endopeptidase (murein3px4p) (periplasm), encoded by dacB [b3182] or mepA [b2328] or pbpG [b2134].
- H2O + two disacharide linked murein units, pentapeptide crosslinked tetrapeptide (A2pm->D-ala) (middle of chain) => two linked disacharide pentapeptide and tetrapeptide murein units (uncrosslinked, middle of chain) in the periplasm. murein D,D-endopeptidase (murein5px4p) (periplasm), encoded by dacB [b3182] or mepA [b2328] or pbpG [b2134].
- H2O + two disacharide linked murein units, tripeptide crosslinked tripeptide (A2pm->A2pm) (middle of chain) => two linked disacharide tripeptide murein units (uncrosslinked, middle of chain) in the periplasm. murein L,D-endopeptidase (murein3px3p) (periplasm), no gene assigned.
- H2O + two disacharide linked murein units, pentapeptide corsslinked tripeptide (A2pm->A2pm) (middle of chain) => two linked disacharide pentapeptide and tripeptide murein units (uncrosslinked, middle of chain) in the periplasm. murein L,D-endopeptidase (murein5px3p) (periplasm), no gene assigned.
- L-alanine-D-glutamate => L-alanine-L-glutamate in the cytoplasm. L-alanyl-gamma-glutamate epimerase (EC 5.1.1.20), encoded by ycjG [b1325].
- L-alanine-L-glutamate => L-alanine-D-glutamate in the cytoplasm. ALAGLUE_reverse, encoded by ycjG [b1325].